Cardiolipin Biosynthesis CL(16:1(9Z)/20:4(5Z,8Z,11Z,14Z)/22:5(4Z,7Z,10Z,13Z,16Z)/16:1(9Z)) (SMP0093266, PW094287)

Organism: Rattus norvegicus
Category: Metabolic

Summary
Cardiolipin (CL) is an important component of the inner mitochondrial membrane where it constitutes about 20% of the total lipid composition. It is essential for the optimal function of numerous enzymes that are involved in mitochondrial energy metabolism (Wikipedia). Cardiolipin biosynthesis occurs mainly in the mitochondria, but there also exists an alternative synthesis route for CDP-diacylglycerol that takes place in the endoplasmic reticulum. This second route may supplement this pathway. All membrane-localized enzymes are coloured dark green in the image. First, dihydroxyacetone phosphate (or glycerone phosphate) from glycolysis is used by the cytosolic enzyme glycerol-3-phosphate dehydrogenase [NAD(+)] to synthesize sn-glycerol 3-phosphate. Second, the mitochondrial outer membrane enzyme glycerol-3-phosphate acyltransferase esterifies an acyl-group to the sn-1 position of sn-glycerol 3-phosphate to form 1-acyl-sn-glycerol 3-phosphate (lysophosphatidic acid or LPA). Third, the enzyme 1-acyl-sn-glycerol-3-phosphate acyltransferase converts LPA into phosphatidic acid (PA or 1,2-diacyl-sn-glycerol 3-phosphate) by esterifying an acyl-group to the sn-2 position of the glycerol backbone. PA is then transferred to the inner mitochondrial membrane to continue cardiolipin synthesis. Fourth, magnesium-dependent phosphatidate cytidylyltransferase catalyzes the conversion of PA into CDP-diacylglycerol. Fifth, CDP-diacylglycerol--glycerol-3-phosphate 3-phosphatidyltransferase synthesizes phosphatidylglycerophosphate (PGP). Sixth, phosphatidylglycerophosphatase and protein-tyrosine phosphatase dephosphorylates PGP to form phosphatidylglycerol (PG). Last, cardiolipin synthase catalyzes the synthesis of cardiolipin by transferring a phosphatidyl group from a second CDP-diacylglycerol to PG. It requires a divalent metal cation cofactor.

Reactions
1. NADH + Dihydroxyacetone phosphate + Hydrogen Ion => NAD + Glycerol 3-phosphate; catalysed by Glycerol-3-phosphate dehydrogenase [NAD(+)], cytoplasmic (Gpd1l)
2. Palmitoleyl-CoA + Glycerol 3-phosphate => Coenzyme A + LPA(16:1(9Z)/0:0); catalysed by Glycerol-3-phosphate acyltransferase 2, mitochondrial (Gpat2)
3. LPA(16:1(9Z)/0:0) + Arachidonyl-CoA => Coenzyme A + PA(16:1(9Z)/20:4(5Z,8Z,11Z,14Z)); catalysed by 1-acylglycerol-3-phosphate O-acyltransferase 1
4. Transport: PA(16:1(9Z)/20:4(5Z,8Z,11Z,14Z)) [Mitochondrial Outer Membrane] => PA(16:1(9Z)/20:4(5Z,8Z,11Z,14Z)) [Mitochondrial Inner Membrane]
5. Cytidine triphosphate + PA(16:1(9Z)/20:4(5Z,8Z,11Z,14Z)) => Pyrophosphate + CDP-DG(16:1(9Z)/20:4(5Z,8Z,11Z,14Z)); catalysed by Phosphatidate cytidylyltransferase (Cds2); EC 2.7.7.41
6. CDP-DG(16:1(9Z)/20:4(5Z,8Z,11Z,14Z)) + Glycerol 3-phosphate => Cytidine monophosphate + PGP(16:1(9Z)/20:4(5Z,8Z,11Z,14Z)); catalysed by CDP-diacylglycerol--glycerol-3-phosphate 3-phosphatidyltransferase (Pgs1); EC 2.7.8.5
7. Water + PGP(16:1(9Z)/20:4(5Z,8Z,11Z,14Z)) => Phosphate + PG(16:1(9Z)/20:4(5Z,8Z,11Z,14Z)); catalysed by Phosphatidylglycerophosphatase and protein-tyrosine phosphatase 1 (Ptpmt1)
8. CDP-DG(22:5(4Z,7Z,10Z,13Z,16Z)/16:1(9Z)) + PG(16:1(9Z)/20:4(5Z,8Z,11Z,14Z)) => Cytidine monophosphate + CL(16:1(9Z)/20:4(5Z,8Z,11Z,14Z)/22:5(4Z,7Z,10Z,13Z,16Z)/16:1(9Z)); catalysed by Cardiolipin synthase (CMP-forming) (Crls1)

Linked pathways
Glycolysis via Dihydroxyacetone phosphate

Proteins
Phosphatidate cytidylyltransferase (Cds2, G3V8W2); Phosphatidylglycerophosphatase and protein-tyrosine phosphatase 1 (Ptpmt1, G3V7B6); CDP-diacylglycerol--glycerol-3-phosphate 3-phosphatidyltransferase (Pgs1, D4A5W8); Cardiolipin synthase (CMP-forming) (Crls1, Q5U2V5); Glycerol-3-phosphate dehydrogenase [NAD(+)] (Gpd1l, D3ZAP9); Glycerol-3-phosphate acyltransferase 2, mitochondrial (Gpat2, D3ZI76); 1-acylglycerol-3-phosphate O-acyltransferase 1

Metabolites
Arachidonyl-CoA; CDP-DG(16:1(9Z)/20:4(5Z,8Z,11Z,14Z)); CDP-DG(22:5(4Z,7Z,10Z,13Z,16Z)/16:1(9Z)); CL(16:1(9Z)/20:4(5Z,8Z,11Z,14Z)/22:5(4Z,7Z,10Z,13Z,16Z)/16:1(9Z)); Coenzyme A; Cytidine monophosphate; Cytidine triphosphate; Dihydroxyacetone phosphate; Glycerol 3-phosphate; Hydrogen Ion; LPA(16:1(9Z)/0:0); NAD; NADH; PA(16:1(9Z)/20:4(5Z,8Z,11Z,14Z)); PG(16:1(9Z)/20:4(5Z,8Z,11Z,14Z)); PGP(16:1(9Z)/20:4(5Z,8Z,11Z,14Z)); Palmitoleyl-CoA; Phosphate; Pyrophosphate; Water